output_orthofinder_from_ec042 (PaulineGHG/aucomana): 2-methylcitrate cycle I
Organism: an organism or community that the file does not name
4 reactions and 4 genes.

reaction | equation | compartment | EC | gene rule | PMID
methylisocitrate lyase | (2R,3S)-2-methylisocitrate <-> succinate + pyruvate | cytosol | - | EcHS_A0397 | -
propionate--coA ligase | CoA + propanoate + ATP -> propanoyl-CoA + diphosphate + AMP | cytosol | - | EcHS_A0400 | -
2-methylcitrate synthase | propanoyl-CoA + H2O + oxaloacetate <-> (2S,3S)-2-methylcitrate + CoA + H+ | cytosol | - | EcHS_A0398 | -
2-methylcitrate dehydratase | (2S,3S)-2-methylcitrate <-> cis-2-methylaconitate + H2O | cytosol | - | EcHS_A0399 | -